Methionine Metabolism in an organism or community that the file does not name
Subsystem of Automatically generated model for Zebrafish-Muscle-dko - Zebrafish-Muscle-dko (SimonLammmm/ad-pd-retinoid), a genome-scale metabolic model of an organism or community that the file does not name. It holds 5 reactions.
The model file names no subsystems; reactions are grouped by the subsystem or pathway that their identifiers have in BiGG, VMH, KEGG or MetaCyc, so a group may be only a fragment of its pathway.

1. 5-Methyltetrahydrofolate:L-homocysteine S-methyltransferase [cytosol] (METS), EC 2.1.1.13
   L-Homocysteine + 5-Methyltetrahydrofolate → L-Methionine + 5,6,7,8-Tetrahydrofolate  (cytoplasm)
   KEGG R00946

2. ATP:L-methionine S-adenosyltransferase [cytosol] (METAT), EC 2.5.1.6
   H2O + ATP + L-Methionine → Phosphate + Diphosphate + S-Adenosyl-L-methionine  (cytoplasm)
   KEGG R00177

3. S-Adenosyl-L-methionine:L-homocysteine S-methyltransferase [cytosol] (HCYSMT), EC 2.1.1.10
   S-Adenosyl-L-methionine + L-Homocysteine → S-Adenosyl-L-homocysteine + L-Methionine  (cytoplasm)
   KEGG R00650

4. L-serine hydro-lyase (adding homocysteine; L-cystathionine-forming) [cytosol] (CYSTS), EC 4.2.1.22
   L-Serine + L-Homocysteine → H2O + L-Cystathionine  (cytoplasm)
   KEGG R01290

5. L-cystathionine cysteine-lyase (deaminating; 2-oxobutanoate-forming) [cytosol] (CYSTGL), EC 4.4.1.1
   H2O + L-Cystathionine → Ammonia + L-Cysteine + 2-Oxobutanoate  (cytoplasm)
   KEGG R01001